Citric acid cycle in Flavonifractor plautii ATCC 29863
Subsystem of AGORA2 Flavonifractor plautii ATCC 29863, a genome-scale metabolic model of Flavonifractor plautii ATCC 29863, version 2.01. It holds 7 reactions and 11 genes.

- 2-Demethylmenaquinol 8 + Fumarate → 2-Demethylmenaquinone 8 + Succinate in the cytosol. fumarate reductase (EC 1.3.99.1), no gene assigned.
- Fumarate + Ubiquinol-8 → Ubiquinone-8 + Succinate in the cytosol. fumarate reductase (EC 1.3.99.1), no gene assigned.
- Fumarate + H2O ⇌ L-malate in the cytosol. Fumarase (EC 4.2.1.2), encoded by 411475.3.1012_36.peg or 411475.3.310.peg or 411475.3.311.peg.
- Isocitrate + NADP+ → 2-Oxoglutarate + CO2 + NADPH in the cytosol. Isocitrate Dehydrogenase (NADP) (EC 1.1.1.42), encoded by 411475.3.1781_7.peg.
- Citrate + CoA + H+ ⇌ Acetyl-CoA + H2O + Oxaloacetate in the cytosol. Oxaloacetate synthase, reversible (EC 2.3.3.1, 2.3.3.3, 4.1.3.7), encoded by 411475.3.1400.peg or 411475.3.2290.peg.
- ITP(3-) + Oxaloacetate → CO2 + IDP(3-) + Phosphoenolpyruvate in the cytosol. ITP oxaloacetate carboxy lyase adding ITP phosphoenolpyruvate forming, irreversible, encoded by g.26645.CDS.2680.
- CO2 + Reduced ferredoxin + Succinyl-CoA → 2-Oxoglutarate + CoA + Oxidized ferredoxin + H+ in the cytosol. 2-oxoglutarate synthase (irreversible), encoded by 411475.3.2265_16.peg or 411475.3.2266_14.peg or 411475.3.2267_15.peg or 411475.3.2268_17.peg.

Genes: 411475.3.1012_36.peg, 411475.3.310.peg, 411475.3.311.peg, 411475.3.1781_7.peg, g.26645.CDS.2680, 411475.3.1400.peg, 411475.3.2290.peg, 411475.3.2265_16.peg, 411475.3.2266_14.peg, 411475.3.2267_15.peg, 411475.3.2268_17.peg